Oxford Tomato Core Model (nadinetoepfer/mmon-gcm): chlorophyll cycle
Organism: an organism or community that the file does not name
6 reactions.

1. RXN-7676:Chlorophyllide-a oxygenase, EC 1.13.12.14
   OXYGEN-MOLECULE + CHLOROPHYLLIDE-A + NADPH + H+ => NADP + CPD-7015 + H2O  (plastid)

2. RXN-7677:Chlorophyllide-a oxygenase, EC 1.13.12.14
   OXYGEN-MOLECULE + H+ + NADPH + CPD-7015 => 2 H2O + NADP + CPD-7014  (plastid)

3. RXN-7674:NIL
   0.8 PHYTYL-PYROPHOSPHATE + CPD-7014 + 0.2 aPHYTYL-PYROPHOSPHATE_p => 0.45 bPPI + CHLOROPHYLL-B + 0.55 PPi + 0.65 H+  (plastid)

4. RXN-7678:NIL, EC 1.1.1.294
   CHLOROPHYLL-B + NADH + H+ => NAD + CPD-7016  (plastid)

5. RXN-7679:NIL
   2 Reduced_ferredoxins + CPD-7016 + 2 H+ => H2O + CHLOROPHYLL-A + 2 Oxidized_ferredoxins  (plastid)

6. RXN-7678:NIL, EC 1.1.1.294
   CHLOROPHYLL-B + H+ + NADPH => CPD-7016 + NADP  (plastid)